A KEGG organism pathway
Organism: Methylobacterium sp. NI91 (Prokaryotes > Bacteria > Alphaproteobacteria > Methylobacterium)
The steps and any description are KEGG's general ones. This genome's genes are matched to them by orthology.

Reaction sequence 1 (genes listed for only part of it):
(1) L-Glutamate => 4-Aminobutanoate. Reaction R00261. No gene is listed for this step.
(2) 4-Aminobutanoate <=> Succinate semialdehyde. 4-Aminobutanoate + Pyruvate <=> Succinate semialdehyde + L-Alanine (R10178, EC 2.6.1.96). Catalysed by 4-aminobutyrate---pyruvate transaminase: GU700_13310.
(3) Succinate semialdehyde => Succinate. Succinate semialdehyde + NAD+ + H2O <=> Succinate + NADH + H+ (R00713, EC 1.2.1.16). Catalysed by succinate-semialdehyde dehydrogenase / glutarate-semialdehyde dehydrogenase: GU700_20770. Alternatively: Succinate semialdehyde + NADP+ + H2O <=> Succinate + NADPH + H+ (R00714, EC 1.2.1.16, 1.2.1.79). Catalysed by succinate-semialdehyde dehydrogenase / glutarate-semialdehyde dehydrogenase: GU700_20770.

Further reactions:
  Acetyl-CoA <=> Acetoacetyl-CoA. 2 Acetyl-CoA <=> CoA + Acetoacetyl-CoA (R00238, EC 2.3.1.9). Catalysed by acetyl-CoA C-acetyltransferase: GU700_14980, GU700_16050.
  Acetoacetate <=> (R)-3-Hydroxybutanoate. (R)-3-Hydroxybutanoate + NAD+ <=> Acetoacetate + NADH + H+ (R01361, EC 1.1.1.30). Catalysed by 3-hydroxybutyrate dehydrogenase: GU700_23730.
  Acetoacetate <=> Acetoacetyl-CoA. Succinyl-CoA + Acetoacetate <=> Succinate + Acetoacetyl-CoA (R00410, EC 2.8.3.5). Catalysed by 3-oxoacid CoA-transferase subunit A: GU700_13365; 3-oxoacid CoA-transferase subunit B: GU700_13370.
  Succinate <=> Fumarate. Quinone + Succinate <=> Hydroquinone + Fumarate (R02164, EC 1.3.5.1). Catalysed by succinate dehydrogenase flavoprotein subunit: GU700_17375; succinate dehydrogenase iron-sulfur subunit: sdhB (GU700_17385); succinate dehydrogenase cytochrome b subunit: sdhC (GU700_17365); succinate dehydrogenase membrane anchor subunit: sdhD (GU700_17370).
  (R)-Malate <=> Pyruvate. (R)-Malate + NAD+ <=> Pyruvate + CO2 + NADH + H+ (R00215, EC 1.1.1.83). Catalysed by tartrate dehydrogenase/decarboxylase / D-malate dehydrogenase: GU700_23520.
  Pyruvate => (S)-2-Acetolactate. (S)-2-Acetolactate + CO2 <=> 2 Pyruvate (R00226, EC 2.2.1.6). Catalysed by acetolactate synthase I/II/III large subunit: GU700_24790; acetolactate synthase I/III small subunit: ilvN (GU700_24800).
  Crotonoyl-CoA <=> (S)-3-Hydroxybutanoyl-CoA. (S)-3-Hydroxybutanoyl-CoA <=> Crotonoyl-CoA + H2O (R03026, EC 4.2.1.17). Catalysed by 3-hydroxyacyl-CoA dehydrogenase / enoyl-CoA hydratase / 3-hydroxybutyryl-CoA epimerase: GU700_14965.
  (S)-3-Hydroxybutanoyl-CoA <=> Acetoacetyl-CoA. (S)-3-Hydroxybutanoyl-CoA + NAD+ <=> Acetoacetyl-CoA + NADH + H+ (R01975, EC 1.1.1.35). Catalysed by 3-hydroxyacyl-CoA dehydrogenase / enoyl-CoA hydratase / 3-hydroxybutyryl-CoA epimerase: GU700_14965.
  (S)-3-Hydroxybutanoyl-CoA <=> Acetoacetyl-CoA. (S)-3-Hydroxybutanoyl-CoA + NADP+ <=> Acetoacetyl-CoA + NADPH + H+ (R01976, EC 1.1.1.157). Catalysed by 3-hydroxybutyryl-CoA dehydrogenase: GU700_07895.
  (S)-3-Hydroxybutanoyl-CoA <=> (R)-3-Hydroxybutanoyl-CoA (R03276, EC 5.1.2.3). Catalysed by 3-hydroxyacyl-CoA dehydrogenase / enoyl-CoA hydratase / 3-hydroxybutyryl-CoA epimerase: GU700_14965.
  (R)-3-Hydroxybutanoyl-CoA <=> Acetoacetyl-CoA. (R)-3-Hydroxybutanoyl-CoA + NADP+ <=> Acetoacetyl-CoA + NADPH + H+ (R01977, EC 1.1.1.36). Catalysed by acetoacetyl-CoA reductase: phbB (GU700_16055).
  (R)-3-Hydroxybutanoyl-CoA <=> Crotonoyl-CoA. (R)-3-Hydroxybutanoyl-CoA <=> Crotonoyl-CoA + H2O (R03027, EC 4.2.1.55). Catalysed by 3-hydroxybutyryl-CoA dehydratase: GU700_15930.
  (R)-3-Hydroxybutanoyl-CoA <=> Poly-beta-hydroxybutyrate. n (R)-3-Hydroxybutanoyl-CoA <=> Poly-beta-hydroxybutyrate + n CoA (R04254, EC 2.3.1.304). Catalysed by poly[(R)-3-hydroxyalkanoate] polymerase subunit PhaC: phaC (GU700_14235).
  Poly-beta-hydroxybutyrate <=> (R)-3-((R)-3-Hydroxybutanoyloxy)butanoate. Poly-beta-hydroxybutyrate + H2O <=> Poly[(R)-3-hydroxybutanoate]x + (R)-3-((R)-3-Hydroxybutanoyloxy)butanoate (R05118, EC 3.1.1.75). Catalysed by poly(3-hydroxybutyrate) depolymerase: phaZ (GU700_02485), phaZ (GU700_18140), phaZ (GU700_20765).

The pathway described above: Butanoate metabolism - Methylobacterium sp. NI91
KEGG pathway meni00650
Class: Metabolism > Carbohydrate metabolism
